# Carbon fixation in photosynthetic organisms - Wolbachia endosymbiont of Dipetalonema caudispina
KEGG pathway weu00710
Organism: Wolbachia endosymbiont of Dipetalonema caudispina (Prokaryotes > Bacteria > Alphaproteobacteria > Wolbachia)
The steps and any description are KEGG's general ones. This genome's genes are matched to them by orthology.
Class: Metabolism > Energy metabolism

## CAM (Crassulacean acid metabolism), light (module M00169, complete in this genome)
(1) (S)-Malate <=> Pyruvate + CO2. (S)-Malate + NADP+ <=> Pyruvate + CO2 + NADPH + H+ (R00216, EC 1.1.1.40). Catalysed by malate dehydrogenase (oxaloacetate-decarboxylating)(NADP+): GOY14_01455.
(2) Pyruvate => Phosphoenolpyruvate. ATP + Pyruvate + Orthophosphate <=> AMP + Phosphoenolpyruvate + Diphosphate (R00206, EC 2.7.9.1). Catalysed by pyruvate, orthophosphate dikinase: GOY14_02110.

## Reductive pentose phosphate cycle (Calvin cycle) (module M00165, partly present)
(1) CO2 + D-Ribulose 1,5-bisphosphate => 3-Phospho-D-glycerate. Reaction R00024. No gene is listed for this step.
(2) 3-Phospho-D-glycerate => 3-Phospho-D-glyceroyl phosphate. ATP + 3-Phospho-D-glycerate <=> ADP + 3-Phospho-D-glyceroyl phosphate (R01512, EC 2.7.2.3). Catalysed by phosphoglycerate kinase: pgk (GOY14_02765).
(3) 3-Phospho-D-glyceroyl phosphate => D-Glyceraldehyde 3-phosphate. D-Glyceraldehyde 3-phosphate + Orthophosphate + NAD+ <=> 3-Phospho-D-glyceroyl phosphate + NADH + H+ (R01061, EC 1.2.1.12). Catalysed by glyceraldehyde 3-phosphate dehydrogenase (phosphorylating): gap (GOY14_01975).
(4) D-Glyceraldehyde 3-phosphate <=> Glycerone phosphate (R01015, EC 5.3.1.1). Catalysed by triosephosphate isomerase (TIM): GOY14_00195.
(5) D-Glyceraldehyde 3-phosphate + Glycerone phosphate => D-Fructose 1,6-bisphosphate. D-Fructose 1,6-bisphosphate <=> Glycerone phosphate + D-Glyceraldehyde 3-phosphate (R01068, EC 4.1.2.13). Catalysed by fructose-bisphosphate aldolase, class I: GOY14_00205.
(6) D-Fructose 1,6-bisphosphate => D-Fructose 6-phosphate. D-Fructose 1,6-bisphosphate + H2O <=> D-Fructose 6-phosphate + Orthophosphate (R00762, EC 3.1.3.11). Catalysed by fructose-1,6-bisphosphatase II: glpX (GOY14_01695).
(7) D-Fructose 6-phosphate + D-Glyceraldehyde 3-phosphate <=> D-Erythrose 4-phosphate + D-Xylulose 5-phosphate (R01067, EC 2.2.1.1). Catalysed by transketolase: tkt (GOY14_01350).
(8) D-Erythrose 4-phosphate + Glycerone phosphate => Sedoheptulose 1,7-bisphosphate. Sedoheptulose 1,7-bisphosphate <=> Glycerone phosphate + D-Erythrose 4-phosphate (R01829, EC 4.1.2.13). Catalysed by fructose-bisphosphate aldolase, class I: GOY14_00205.
(9) From the product of step 7: D-Erythrose 4-phosphate + D-Fructose 6-phosphate => Sedoheptulose 7-phosphate + D-Glyceraldehyde 3-phosphate. Sedoheptulose 7-phosphate + D-Glyceraldehyde 3-phosphate <=> D-Erythrose 4-phosphate + D-Fructose 6-phosphate (R08575, EC 2.2.1.2). Catalysed by transaldolase: GOY14_02775.
(10) From the product of step 8: Sedoheptulose 1,7-bisphosphate => Sedoheptulose 7-phosphate. Reaction R01845. No gene is listed for this step.
(11) Sedoheptulose 7-phosphate + D-Glyceraldehyde 3-phosphate <=> D-Ribose 5-phosphate + D-Xylulose 5-phosphate (R01641, EC 2.2.1.1). Catalysed by transketolase: tkt.
(12) D-Ribose 5-phosphate => D-Ribulose 5-phosphate. Reaction R01056. No gene is listed for this step.
(13) From the product of step 11: D-Xylulose 5-phosphate => D-Ribulose 5-phosphate. D-Ribulose 5-phosphate <=> D-Xylulose 5-phosphate (R01529, EC 5.1.3.1). Catalysed by ribulose-phosphate 3-epimerase: rpe (GOY14_01115).
(14) D-Ribulose 5-phosphate => D-Ribulose 1,5-bisphosphate. Reaction R01523. No gene is listed for this step.

## Further reactions
- Oxaloacetate => (S)-Malate. (S)-Malate + NAD+ <=> Oxaloacetate + NADH + H+ (R00342, EC 1.1.1.37). Catalysed by malate dehydrogenase: mdh (GOY14_01155).

## Modules complete in this genome
- CAM (Crassulacean acid metabolism), light (M00169)
